A KEGG organism pathway
Organism: Bacillus amyloliquefaciens LFB112 (Prokaryotes > Bacteria > Bacilli > Bacillus)
Genes are placed on KEGG's reference pathway by orthology. The organism may not use every step.

Reactions:
  3-Oxo-OPC8-CoA => OPC6-CoA. OPC6-CoA + Acetyl-CoA <=> CoA + 3-Oxo-OPC8-CoA (R07891, EC 2.3.1.16). Catalysed by acetyl-CoA acyltransferase: U722_16090.
  3-Oxo-OPC6-CoA => OPC4-CoA. OPC4-CoA + Acetyl-CoA <=> CoA + 3-Oxo-OPC6-CoA (R07895, EC 2.3.1.16). Catalysed by acetyl-CoA acyltransferase: U722_16090.
  3-Oxo-OPC4-CoA => (+)-7-Isojasmonic acid CoA. (+)-7-Isojasmonic acid CoA + Acetyl-CoA <=> CoA + 3-Oxo-OPC4-CoA (R07899, EC 2.3.1.16). Catalysed by acetyl-CoA acyltransferase: U722_16090.

This pathway is alpha-Linolenic acid metabolism - Bacillus amyloliquefaciens LFB112.
KEGG pathway bamf00592
Class: Metabolism > Lipid metabolism
